Alistipes shahii WAL 8301 (Venkateshwaran-32/microbiome_butyrate_production_research-): Reactions with no subsystem
Organism: Alistipes shahii WAL 8301
9 reactions and 23 genes.

- ADP [cytoplasm] + 4 H+ [extracellular] + phosphate [cytoplasm] <-> ATP [cytoplasm] + H2O [cytoplasm] + 3 H+ [cytoplasm]. ATP synthase (four protons for one ATP) (EC 3.6.3.14), encoded by 717959.3.peg.1025 and 717959.3.peg.1026 and 717959.3.peg.1027 and 717959.3.peg.1028 and 717959.3.peg.1029 and 717959.3.peg.1030 and 717959.3.peg.1031.
- 2 H+ [cytoplasm] + 0.5 O2 [cytoplasm] + Ubiquinol-8 [cytoplasm] -> H2O [cytoplasm] + 2 H+ [extracellular] + Ubiquinone-8 [cytoplasm]. cytochrome oxidase bd (ubiquinol-8: 2 protons) (EC 1.10.3.14), encoded by 717959.3.peg.1195 and 717959.3.peg.1196.
- Hydrogen [cytoplasm] + 2 H+ [cytoplasm] + Ubiquinone-8 [cytoplasm] -> 2 H+ [extracellular] + Ubiquinol-8 [cytoplasm]. hydrogenase (ubiquinone-8: 2 protons) (EC 1.12.99.6), encoded by g.3099.peg.59 and unknown genes.
- H+ + NADH + Ubiquinone-8 -> NAD+ + Ubiquinol-8 in the cytoplasm. NADH dehydrogenase (ubiquinone-8 ) (EC 1.6.5.3), encoded by g.3099.peg.2336 or g.3099.peg.2592 or g.3099.peg.2680.
- 4.5 H+ [cytoplasm] + NADH [cytoplasm] + Ubiquinone-8 [cytoplasm] -> 3.5 H+ [extracellular] + NAD+ [cytoplasm] + Ubiquinol-8 [cytoplasm]. NADH dehydrogenase (ubiquinone-8 & 3.5 protons) (EC 1.6.5.3), encoded by g.3099.peg.3147 and g.3099.peg.3229 and g.3099.peg.3218 and g.3099.peg.3187 and g.3099.peg.3040 and g.3099.peg.3080 and unknown gene and g.3099.peg.3182 and g.3099.peg.3040 and unknown gene and g.3099.peg.3037 and unknown gene and g.3099.peg.3110 and g.3099.peg.3191.
- 2-Demethylmenaquinone 8 + H+ + NADH -> 2-Demethylmenaquinol 8 + NAD+ in the cytoplasm. NADH dehydrogenase (demethylmenaquinone-8 & 0 protons) (EC 1.6.5.3), encoded by g.3099.peg.2336 or g.3099.peg.2592 or g.3099.peg.2680.
- 2 H+ [cytoplasm] + Menaquinol 8 [cytoplasm] + 0.5 O2 [cytoplasm] -> H2O [cytoplasm] + 2 H+ [extracellular] + Menaquinone 8 [cytoplasm]. cytochrome oxidase bd (menaquinol-8: 2 protons) (EC 1.10.3.12), encoded by 717959.3.peg.1195 and 717959.3.peg.1196.
- H+ + Menaquinone 8 + NADH -> Menaquinol 8 + NAD+ in the cytoplasm. NADH dehydrogenase (menaquinone-8 & 0 protons) (EC 1.6.5.3), encoded by g.3099.peg.2680 or g.3099.peg.2592 or g.3099.peg.2336.
- 0.0030965 10-Formyltetrahydrofolate + 0.0030965 2-Demethylmenaquinone 8 + 0.0030965 5-Methyltetrahydrofolate + 0.0030965 acyl carrier protein + 0.025011 Peptidoglycan polymer (n subunits) + 0.0030965 Adenosylcobalamin + 0.42793 L-alanine + 0.0030965 S-Adenosyl-L-methionine + 0.2467 L-argininium(1+) + 0.20083 L-asparagine + 0.20083 L-aspartate(1-) + 40.1102 ATP + 0.0030965 calcium(2+) + 0.0030965 Chloride + 0.010648 cardiolipin (tetraoctadecanoyl, n-C18:0) + 0.010648 cardiolipin (14-methyl-hexadecanoyl, anteiso-C17) + 0.010648 cardiolipin (15-methyl-hexadecanoyl, iso-C17) + 0.0030965 CoA + 0.0030965 Co2+ + 0.025011 core oligosaccharide lipid A + 0.084104 CTP + 0.0030965 Cu2+ + 0.076146 L-cysteine + 0.014155 dATP + 0.017884 dCTP + 0.017884 dGTP + DNA replication + 0.014155 dTTP + 0.0030965 FAD + 0.0030965 Fe2+ + 0.0030965 Fe3+ + 0.21909 L-glutamine + 0.21909 L-glutamate(1-) + 0.50987 Glycine + 0.0030965 Reduced glutathione + 0.13541 GTP + 35.5403 H2O + 0.079264 L-histidine + 0.2418 L-isoleucine + 0.0030965 potassium + 0.37539 L-leucine + 0.28544 L-lysinium(1+) + 0.1278 L-methionine + 0.0030965 magnesium + 0.0030965 Mn2+ + 0.0030965 Menaquinone 8 + 0.0030965 NAD+ + 0.0030965 NADP+ + 0.010648 phosphatidylethanolamine (dioctadecanoyl, n-C18:0) + 0.010648 Phosphatidylethanolamine (14-methyl-hexadecanoyl, anteiso-C17) + 0.010648 Phosphatidylethanolamine (15-methyl-hexadecanoyl, iso-C17) + 0.010648 Phosphatidylglycerol (dioctadecanoyl, n-C18:0) + 0.010648 Phosphatidylglycerol (14-methyl-hexadecanoyl, anteiso-C17) + 0.010648 Phosphatidylglycerol (15-methyl-hexadecanoyl, iso-C17) + 0.15452 L-phenylalanine + 0.0030965 Protoheme + 0.18435 L-proline + Protein biosynthesis + 0.0030965 Putrescine + 0.0030965 Pyridoxal 5-phosphate + 0.0030965 Ubiquinone-8 + 0.0030965 Riboflavin + RNA transcription + 0.17946 L-serine + 0.0030965 Siroheme + 0.0030965 sulfate + 0.0030965 Spermidine + 0.0030965 5,6,7,8-Tetrahydrofolate + 0.0030965 Thiamine diphosphate + 0.21107 L-threonine + 0.047202 L-tryptophan + 0.12068 L-tyrosine + 0.025011 Undecaprenyl diphosphate + 0.090832 UTP + 0.35223 L-valine + 0.0030965 Zinc -> 0.025011 Peptidoglycan polymer (n-1 subunits) + 40 ADP + 0.0030965 apoprotein + Produced biomass + 0.0030965 Cobinamide + 0.0030965 5,6-Dimethylbenzimidazole + 40 H+ + 39.9969 phosphate + 0.4846 Diphosphate in the cytoplasm. biomass399, no gene assigned.